# Lysine degradation - Escherichia coli O145:H28 RM13516 (EHEC)
KEGG pathway ecoh00310
Organism: Escherichia coli O145:H28 RM13516 (EHEC) (Prokaryotes > Bacteria > Enterobacteria > Escherichia)
Derived from the reference map by orthology, which does not show that the pathway is active here.
Class: Metabolism > Amino acid metabolism

Lysine degradation, bacteria, L-lysine => succinate (module M00956, complete in this genome):
1. L-Lysine => Cadaverine. L-Lysine <=> Cadaverine + CO2 (R00462, EC 4.1.1.18). Catalysed by lysine decarboxylase: ldcC (ECRM13516_0196), cadA (ECRM13516_5016).
2. Cadaverine => 5-Aminopentanal. Cadaverine + 2-Oxoglutarate <=> 5-Aminopentanal + L-Glutamate (R12214, EC 2.6.1.82). Catalysed by putrescine aminotransferase: ygjG (ECRM13516_3836).
3. 5-Aminopentanal => 5-Aminopentanoate. 5-Aminopentanal + NAD+ + H2O <=> 5-Aminopentanoate + NADH + H+ (R12215, EC 1.2.1.19). Catalysed by aminobutyraldehyde dehydrogenase: ECRM13516_1802.
4. 5-Aminopentanoate <=> 5-Oxopentanoate. 5-Aminopentanoate + 2-Oxoglutarate <=> 5-Oxopentanoate + L-Glutamate (R02274, EC 2.6.1.48). Catalysed by 4-aminobutyrate aminotransferase / (S)-3-amino-2-methylpropionate transaminase / 5-aminovalerate transaminase: gapT (ECRM13516_3366).
5. 5-Oxopentanoate <=> Glutarate. 5-Oxopentanoate + NAD+ + H2O <=> Glutarate + NADH + H+ (R02401, EC 1.2.1.20). Catalysed by succinate-semialdehyde dehydrogenase / glutarate-semialdehyde dehydrogenase: gapD (ECRM13516_3365).
6. Glutarate + 2-Oxoglutarate => (S)-2-Hydroxyglutarate + Succinate. Glutarate + 2-Oxoglutarate + Oxygen <=> (S)-2-Hydroxyglutarate + Succinate + CO2 (R12216, EC 1.14.11.64). Catalysed by glutarate dioxygenase: csiD (ECRM13516_3363).
7. (S)-2-Hydroxyglutarate => 2-Oxoglutarate. (S)-2-Hydroxyglutarate + Quinone <=> 2-Oxoglutarate + Hydroquinone (R12217, EC 1.1.5.13). Catalysed by (S)-2-hydroxyglutarate dehydrogenase: ygaF (ECRM13516_3364).

Lysine degradation, bacteria, L-lysine => glutarate => succinate/acetyl-CoA (module M00957, partly present):
1. L-Lysine => 5-Aminopentanamide. Reaction R00449. No gene is listed for this step.
2. 5-Aminopentanamide => 5-Aminopentanoate. Reaction R02273. No gene is listed for this step.
3. 5-Aminopentanoate <=> 5-Oxopentanoate. Reaction R02274 (gapT), as in step 4 of module M00956.
4. 5-Oxopentanoate <=> Glutarate. Reaction R02401 (gapD), as in step 5 of module M00956.
5. Glutarate + 2-Oxoglutarate => (S)-2-Hydroxyglutarate + Succinate. Reaction R12216 (csiD), as in step 6 of module M00956.
6. (S)-2-Hydroxyglutarate => 2-Oxoglutarate. Reaction R12217 (ygaF), as in step 7 of module M00956.
7. From the product of step 4: Glutarate => Glutaryl-CoA. Reaction R13035. No gene is listed for this step.
8. Glutaryl-CoA => Crotonoyl-CoA. Reaction R02488. No gene is listed for this step.
9. Crotonoyl-CoA => (S)-3-Hydroxybutanoyl-CoA. (S)-3-Hydroxybutanoyl-CoA <=> Crotonoyl-CoA + H2O (R03026, EC 4.2.1.17). Catalysed by enoyl-CoA hydratase: paaA (ECRM13516_1761); 3-hydroxyacyl-CoA dehydrogenase / enoyl-CoA hydratase / 3-hydroxybutyryl-CoA epimerase: fadJ (ECRM13516_3043); 3-hydroxyacyl-CoA dehydrogenase / enoyl-CoA hydratase / 3-hydroxybutyryl-CoA epimerase / enoyl-CoA isomerase: fadB (ECRM13516_4697).
10. (S)-3-Hydroxybutanoyl-CoA <=> Acetoacetyl-CoA. (S)-3-Hydroxybutanoyl-CoA + NAD+ <=> Acetoacetyl-CoA + NADH + H+ (R01975, EC 1.1.1.35). Catalysed by 3-hydroxyacyl-CoA dehydrogenase / enoyl-CoA hydratase / 3-hydroxybutyryl-CoA epimerase: fadJ; 3-hydroxyacyl-CoA dehydrogenase / enoyl-CoA hydratase / 3-hydroxybutyryl-CoA epimerase / enoyl-CoA isomerase: fadB.
11. Acetoacetyl-CoA => Acetyl-CoA. 2 Acetyl-CoA <=> CoA + Acetoacetyl-CoA (R00238, EC 2.3.1.9). Catalysed by acetyl-CoA C-acetyltransferase: ECRM13516_1843, yqeF (ECRM13516_3573).

Further reactions:
* L-Lysine <=> D-Lysine (R00460, EC 5.1.1.10). Catalysed by amino-acid racemase: ygeA (ECRM13516_3568).
* 2-Oxoadipate => (R)-2-Hydroxyglutarate. 2-Oxoadipate + Oxygen <=> (R)-2-Hydroxyglutarate + CO2 (R13011, EC 1.13.11.93). Catalysed by 2-oxoadipate dioxygenase/decarboxylase: ECRM13516_1783.
* (R)-2-Hydroxyglutarate <=> 2-Oxoglutarate (R13036, EC 1.1.-.-). Catalysed by (R)-2-hydroxyglutarate dehydrogenase: ydiJ (ECRM13516_2085).
* [Dihydrolipoyllysine-residue succinyltransferase] S-glutaryldihydrolipoyllysine => Glutaryl-CoA. Glutaryl-CoA + Enzyme N6-(dihydrolipoyl)lysine <=> CoA + [Dihydrolipoyllysine-residue succinyltransferase] S-glutaryldihydrolipoyllysine (R02571, EC 2.3.1.61). Catalysed by 2-oxoglutarate dehydrogenase E2 component (dihydrolipoamide succinyltransferase): sucB (ECRM13516_0687).
* Enzyme N6-(dihydrolipoyl)lysine => Enzyme N6-(lipoyl)lysine. Enzyme N6-(dihydrolipoyl)lysine + NAD+ <=> Enzyme N6-(lipoyl)lysine + NADH + H+ (R07618, EC 1.8.1.4). Catalysed by dihydrolipoyl dehydrogenase: lpdA (ECRM13516_0121).

Compounds on the reference map, across all species:
Acetyl-CoA; 2-Oxoglutarate; Glycine; Succinate; L-Lysine; Thiamin diphosphate; Butanoyl-CoA; Acetoacetate; 2-Oxoadipate; Acetoacetyl-CoA; L-Pipecolate; 5-Aminopentanoate; N6-(L-1,3-Dicarboxypropyl)-L-lysine; (S)-2,3,4,5-Tetrahydropyridine-2-carboxylate; Carnitine; Glutarate; Glutaryl-CoA; D-Lysine; Crotonoyl-CoA; L-2-Aminoadipate; 5-Aminopentanamide; (R)-2-Hydroxyglutarate; (3S)-3,6-Diaminohexanoate; (S)-3-Hydroxybutanoyl-CoA; 4-Trimethylammoniobutanal; 4-Trimethylammoniobutanoate; (3S,5S)-3,5-Diaminohexanoate; Procollagen 5-hydroxy-L-lysine; (3S)-3-Hydroxy-N6,N6,N6-trimethyl-L-lysine; Cadaverine; Protein lysine; N6-Acetyl-L-lysine; 5-Acetamidopentanoate; (S)-2-Hydroxyglutarate; 6-Amino-2-oxohexanoate; 5-Oxopentanoate; 5-Phosphooxy-L-lysine; (S)-5-Amino-3-oxohexanoic acid; N6,N6,N6-Trimethyl-L-lysine; D-Lysopine; L-2-Aminoadipate 6-semialdehyde; Delta1-Piperideine-2-carboxylate; 5-(D-Galactosyloxy)-L-lysine-procollagen; (2R,5S)-2,5-Diaminohexanoate; L-3-Aminobutyryl-CoA; Protein N6-methyl-L-lysine; Protein N6,N6-dimethyl-L-lysine; Protein N6,N6,N6-trimethyl-L-lysine; 6-Acetamido-2-oxohexanoate; 2-Amino-5-oxohexanoate; [Dihydrolipoyllysine-residue succinyltransferase] S-glutaryldihydrolipoyllysine; 5-Aminopentanal; Enzyme N6-(lipoyl)lysine; Enzyme N6-(dihydrolipoyl)lysine; L-Hydroxylysine; 4-Carboxy-1-hydroxybutyryl-ThPP

Modules complete in this genome:
* Lysine degradation, bacteria, L-lysine => succinate (M00956)

Related pathways:
* Citrate cycle (TCA cycle); Lysine biosynthesis; Biotin metabolism
